Organism: Homo sapiens

Associated metabolites
TG(20:1(11Z)/22:6(4Z,7Z,10Z,13Z,16Z,19Z)/18:2(9Z,12Z)); TG(20:1(11Z)/22:6(4Z,7Z,10Z,13Z,16Z,19Z)/18:3(6Z,9Z,12Z)); TG(20:1(11Z)/22:6(4Z,7Z,10Z,13Z,16Z,19Z)/20:2n6); TG(20:1(11Z)/22:6(4Z,7Z,10Z,13Z,16Z,19Z)/20:3n6); TG(20:1(11Z)/22:6(4Z,7Z,10Z,13Z,16Z,19Z)/20:4(5Z,8Z,11Z,14Z)); TG(20:1(11Z)/22:6(4Z,7Z,10Z,13Z,16Z,19Z)/22:2(13Z,16Z)); TG(20:1(11Z)/22:6(4Z,7Z,10Z,13Z,16Z,19Z)/22:4(7Z,10Z,13Z,16Z)); TG(20:1(11Z)/22:6(4Z,7Z,10Z,13Z,16Z,19Z)/22:5(4Z,7Z,10Z,13Z,16Z)); TG(20:1(11Z)/22:6(4Z,7Z,10Z,13Z,16Z,19Z)/18:3(9Z,12Z,15Z)); TG(20:1(11Z)/22:6(4Z,7Z,10Z,13Z,16Z,19Z)/18:4(6Z,9Z,12Z,15Z)); TG(20:1(11Z)/22:6(4Z,7Z,10Z,13Z,16Z,19Z)/20:4(8Z,11Z,14Z,17Z)); TG(20:1(11Z)/22:6(4Z,7Z,10Z,13Z,16Z,19Z)/20:5(5Z,8Z,11Z,14Z,17Z)); TG(20:1(11Z)/22:6(4Z,7Z,10Z,13Z,16Z,19Z)/22:5(7Z,10Z,13Z,16Z,19Z)); TG(20:1(11Z)/22:6(4Z,7Z,10Z,13Z,16Z,19Z)/22:6(4Z,7Z,10Z,13Z,16Z,19Z)); TG(20:1(11Z)/22:6(4Z,7Z,10Z,13Z,16Z,19Z)/O-18:0); TG(20:1(11Z)/O-18:0/20:1(11Z)); TG(20:1(11Z)/O-18:0/20:3(5Z,8Z,11Z)); TG(20:1(11Z)/O-18:0/22:1(13Z)); TG(20:1(11Z)/O-18:0/24:1(15Z)); TG(20:1(11Z)/O-18:0/18:2(9Z,12Z)); TG(20:1(11Z)/O-18:0/18:3(6Z,9Z,12Z)); TG(20:1(11Z)/O-18:0/20:2n6); TG(20:1(11Z)/O-18:0/20:3n6); TG(20:1(11Z)/O-18:0/20:4(5Z,8Z,11Z,14Z)); TG(20:1(11Z)/O-18:0/22:2(13Z,16Z)); TG(20:1(11Z)/O-18:0/22:4(7Z,10Z,13Z,16Z)); TG(20:1(11Z)/O-18:0/22:5(4Z,7Z,10Z,13Z,16Z)); TG(20:1(11Z)/O-18:0/18:3(9Z,12Z,15Z)); TG(20:1(11Z)/O-18:0/18:4(6Z,9Z,12Z,15Z)); TG(20:1(11Z)/O-18:0/20:4(8Z,11Z,14Z,17Z)); TG(20:1(11Z)/O-18:0/20:5(5Z,8Z,11Z,14Z,17Z)); TG(20:1(11Z)/O-18:0/22:5(7Z,10Z,13Z,16Z,19Z)); TG(20:1(11Z)/O-18:0/22:6(4Z,7Z,10Z,13Z,16Z,19Z)); TG(20:3(5Z,8Z,11Z)/14:0/20:3(5Z,8Z,11Z)); TG(20:3(5Z,8Z,11Z)/14:0/22:1(13Z)); TG(20:3(5Z,8Z,11Z)/14:0/24:1(15Z)); TG(20:3(5Z,8Z,11Z)/14:0/18:2(9Z,12Z)); TG(20:3(5Z,8Z,11Z)/14:0/18:3(6Z,9Z,12Z)); TG(20:3(5Z,8Z,11Z)/14:0/20:2n6); TG(20:3(5Z,8Z,11Z)/14:0/20:3n6); TG(20:3(5Z,8Z,11Z)/14:0/20:4(5Z,8Z,11Z,14Z)); TG(20:3(5Z,8Z,11Z)/14:0/22:2(13Z,16Z)); TG(20:3(5Z,8Z,11Z)/14:0/22:4(7Z,10Z,13Z,16Z)); TG(20:3(5Z,8Z,11Z)/14:0/22:5(4Z,7Z,10Z,13Z,16Z)); TG(20:3(5Z,8Z,11Z)/14:0/18:3(9Z,12Z,15Z)); TG(20:3(5Z,8Z,11Z)/14:0/18:4(6Z,9Z,12Z,15Z)); TG(20:3(5Z,8Z,11Z)/14:0/20:4(8Z,11Z,14Z,17Z)); TG(20:3(5Z,8Z,11Z)/14:0/20:5(5Z,8Z,11Z,14Z,17Z)); TG(20:3(5Z,8Z,11Z)/14:0/22:5(7Z,10Z,13Z,16Z,19Z)); TG(20:3(5Z,8Z,11Z)/14:0/22:6(4Z,7Z,10Z,13Z,16Z,19Z)); TG(20:3(5Z,8Z,11Z)/14:0/O-18:0); TG(20:3(5Z,8Z,11Z)/15:0/20:3(5Z,8Z,11Z)); TG(20:3(5Z,8Z,11Z)/15:0/22:1(13Z)); TG(20:3(5Z,8Z,11Z)/15:0/24:1(15Z)); TG(20:3(5Z,8Z,11Z)/15:0/18:2(9Z,12Z)); TG(20:3(5Z,8Z,11Z)/15:0/18:3(6Z,9Z,12Z)); TG(20:3(5Z,8Z,11Z)/15:0/20:2n6); TG(20:3(5Z,8Z,11Z)/15:0/20:3n6); TG(20:3(5Z,8Z,11Z)/15:0/20:4(5Z,8Z,11Z,14Z)); TG(20:3(5Z,8Z,11Z)/15:0/22:2(13Z,16Z)); TG(20:3(5Z,8Z,11Z)/15:0/22:4(7Z,10Z,13Z,16Z)); TG(20:3(5Z,8Z,11Z)/15:0/22:5(4Z,7Z,10Z,13Z,16Z)); TG(20:3(5Z,8Z,11Z)/15:0/18:3(9Z,12Z,15Z)); TG(20:3(5Z,8Z,11Z)/15:0/18:4(6Z,9Z,12Z,15Z)); TG(20:3(5Z,8Z,11Z)/15:0/20:4(8Z,11Z,14Z,17Z)); TG(20:3(5Z,8Z,11Z)/15:0/20:5(5Z,8Z,11Z,14Z,17Z)); TG(20:3(5Z,8Z,11Z)/15:0/22:5(7Z,10Z,13Z,16Z,19Z)); TG(20:3(5Z,8Z,11Z)/15:0/22:6(4Z,7Z,10Z,13Z,16Z,19Z)); TG(20:3(5Z,8Z,11Z)/15:0/O-18:0); TG(20:3(5Z,8Z,11Z)/16:0/20:3(5Z,8Z,11Z)); TG(20:3(5Z,8Z,11Z)/16:0/22:1(13Z)); TG(20:3(5Z,8Z,11Z)/16:0/24:1(15Z)); TG(20:3(5Z,8Z,11Z)/16:0/18:2(9Z,12Z)); TG(20:3(5Z,8Z,11Z)/16:0/18:3(6Z,9Z,12Z)); TG(20:3(5Z,8Z,11Z)/16:0/20:2n6); TG(20:3(5Z,8Z,11Z)/16:0/20:3n6); TG(20:3(5Z,8Z,11Z)/16:0/20:4(5Z,8Z,11Z,14Z)); TG(20:3(5Z,8Z,11Z)/16:0/22:2(13Z,16Z)); TG(20:3(5Z,8Z,11Z)/16:0/22:4(7Z,10Z,13Z,16Z)); TG(20:3(5Z,8Z,11Z)/16:0/22:5(4Z,7Z,10Z,13Z,16Z)); TG(20:3(5Z,8Z,11Z)/16:0/18:3(9Z,12Z,15Z)); TG(20:3(5Z,8Z,11Z)/16:0/18:4(6Z,9Z,12Z,15Z)); TG(20:3(5Z,8Z,11Z)/16:0/20:4(8Z,11Z,14Z,17Z)); TG(20:3(5Z,8Z,11Z)/16:0/20:5(5Z,8Z,11Z,14Z,17Z)); TG(20:3(5Z,8Z,11Z)/16:0/22:5(7Z,10Z,13Z,16Z,19Z)); TG(20:3(5Z,8Z,11Z)/16:0/22:6(4Z,7Z,10Z,13Z,16Z,19Z)); TG(20:3(5Z,8Z,11Z)/16:0/O-18:0); TG(20:3(5Z,8Z,11Z)/18:0/20:3(5Z,8Z,11Z)); TG(20:3(5Z,8Z,11Z)/18:0/22:1(13Z)); TG(20:3(5Z,8Z,11Z)/18:0/24:1(15Z)); TG(20:3(5Z,8Z,11Z)/18:0/18:2(9Z,12Z)); TG(20:3(5Z,8Z,11Z)/18:0/18:3(6Z,9Z,12Z)); TG(20:3(5Z,8Z,11Z)/18:0/20:2n6); TG(20:3(5Z,8Z,11Z)/18:0/20:3n6); TG(20:3(5Z,8Z,11Z)/18:0/20:4(5Z,8Z,11Z,14Z)); TG(20:3(5Z,8Z,11Z)/18:0/22:2(13Z,16Z)); TG(20:3(5Z,8Z,11Z)/18:0/22:4(7Z,10Z,13Z,16Z)); TG(20:3(5Z,8Z,11Z)/18:0/22:5(4Z,7Z,10Z,13Z,16Z)); TG(20:3(5Z,8Z,11Z)/18:0/18:3(9Z,12Z,15Z)); TG(20:3(5Z,8Z,11Z)/18:0/18:4(6Z,9Z,12Z,15Z)); TG(20:3(5Z,8Z,11Z)/18:0/20:4(8Z,11Z,14Z,17Z)); TG(20:3(5Z,8Z,11Z)/18:0/20:5(5Z,8Z,11Z,14Z,17Z)); TG(20:3(5Z,8Z,11Z)/18:0/22:5(7Z,10Z,13Z,16Z,19Z)); TG(20:3(5Z,8Z,11Z)/18:0/22:6(4Z,7Z,10Z,13Z,16Z,19Z)); TG(20:3(5Z,8Z,11Z)/18:0/O-18:0); TG(20:3(5Z,8Z,11Z)/20:0/20:3(5Z,8Z,11Z)); TG(20:3(5Z,8Z,11Z)/20:0/22:1(13Z)); TG(20:3(5Z,8Z,11Z)/20:0/24:1(15Z)); TG(20:3(5Z,8Z,11Z)/20:0/18:2(9Z,12Z)); TG(20:3(5Z,8Z,11Z)/20:0/18:3(6Z,9Z,12Z)); TG(20:3(5Z,8Z,11Z)/20:0/20:2n6); TG(20:3(5Z,8Z,11Z)/20:0/20:3n6); TG(20:3(5Z,8Z,11Z)/20:0/20:4(5Z,8Z,11Z,14Z)); TG(20:3(5Z,8Z,11Z)/20:0/22:2(13Z,16Z)); TG(20:3(5Z,8Z,11Z)/20:0/22:4(7Z,10Z,13Z,16Z)); TG(20:3(5Z,8Z,11Z)/20:0/22:5(4Z,7Z,10Z,13Z,16Z)); TG(20:3(5Z,8Z,11Z)/20:0/18:3(9Z,12Z,15Z)); TG(20:3(5Z,8Z,11Z)/20:0/18:4(6Z,9Z,12Z,15Z)); TG(20:3(5Z,8Z,11Z)/20:0/20:4(8Z,11Z,14Z,17Z)); TG(20:3(5Z,8Z,11Z)/20:0/20:5(5Z,8Z,11Z,14Z,17Z)); TG(20:3(5Z,8Z,11Z)/20:0/22:5(7Z,10Z,13Z,16Z,19Z)); TG(20:3(5Z,8Z,11Z)/20:0/22:6(4Z,7Z,10Z,13Z,16Z,19Z)); TG(20:3(5Z,8Z,11Z)/20:0/O-18:0); TG(20:3(5Z,8Z,11Z)/22:0/20:3(5Z,8Z,11Z)); TG(20:3(5Z,8Z,11Z)/22:0/22:1(13Z)); TG(20:3(5Z,8Z,11Z)/22:0/24:1(15Z)); TG(20:3(5Z,8Z,11Z)/22:0/18:2(9Z,12Z)); TG(20:3(5Z,8Z,11Z)/22:0/18:3(6Z,9Z,12Z)); TG(20:3(5Z,8Z,11Z)/22:0/20:2n6); TG(20:3(5Z,8Z,11Z)/22:0/20:3n6); TG(20:3(5Z,8Z,11Z)/22:0/20:4(5Z,8Z,11Z,14Z)); TG(20:3(5Z,8Z,11Z)/22:0/22:2(13Z,16Z)); TG(20:3(5Z,8Z,11Z)/22:0/22:4(7Z,10Z,13Z,16Z)); TG(20:3(5Z,8Z,11Z)/22:0/22:5(4Z,7Z,10Z,13Z,16Z)); TG(20:3(5Z,8Z,11Z)/22:0/18:3(9Z,12Z,15Z)); TG(20:3(5Z,8Z,11Z)/22:0/18:4(6Z,9Z,12Z,15Z)); TG(20:3(5Z,8Z,11Z)/22:0/20:4(8Z,11Z,14Z,17Z)); TG(20:3(5Z,8Z,11Z)/22:0/20:5(5Z,8Z,11Z,14Z,17Z)); TG(20:3(5Z,8Z,11Z)/22:0/22:5(7Z,10Z,13Z,16Z,19Z)); TG(20:3(5Z,8Z,11Z)/22:0/22:6(4Z,7Z,10Z,13Z,16Z,19Z)); TG(20:3(5Z,8Z,11Z)/22:0/O-18:0); TG(20:3(5Z,8Z,11Z)/24:0/20:3(5Z,8Z,11Z)); TG(20:3(5Z,8Z,11Z)/24:0/22:1(13Z)); TG(20:3(5Z,8Z,11Z)/24:0/24:1(15Z)); TG(20:3(5Z,8Z,11Z)/24:0/18:2(9Z,12Z)); TG(20:3(5Z,8Z,11Z)/24:0/18:3(6Z,9Z,12Z)); TG(20:3(5Z,8Z,11Z)/24:0/20:2n6); TG(20:3(5Z,8Z,11Z)/24:0/20:3n6); TG(20:3(5Z,8Z,11Z)/24:0/20:4(5Z,8Z,11Z,14Z)); TG(20:3(5Z,8Z,11Z)/24:0/22:2(13Z,16Z)); TG(20:3(5Z,8Z,11Z)/24:0/22:4(7Z,10Z,13Z,16Z)); TG(20:3(5Z,8Z,11Z)/24:0/22:5(4Z,7Z,10Z,13Z,16Z)); TG(20:3(5Z,8Z,11Z)/24:0/18:3(9Z,12Z,15Z)); TG(20:3(5Z,8Z,11Z)/24:0/18:4(6Z,9Z,12Z,15Z)); TG(20:3(5Z,8Z,11Z)/24:0/20:4(8Z,11Z,14Z,17Z)); TG(20:3(5Z,8Z,11Z)/24:0/20:5(5Z,8Z,11Z,14Z,17Z)); TG(20:3(5Z,8Z,11Z)/24:0/22:5(7Z,10Z,13Z,16Z,19Z)); TG(20:3(5Z,8Z,11Z)/24:0/22:6(4Z,7Z,10Z,13Z,16Z,19Z)); TG(20:3(5Z,8Z,11Z)/24:0/O-18:0); TG(20:3(5Z,8Z,11Z)/14:1(9Z)/20:3(5Z,8Z,11Z)); TG(20:3(5Z,8Z,11Z)/14:1(9Z)/22:1(13Z)); TG(20:3(5Z,8Z,11Z)/14:1(9Z)/24:1(15Z)); TG(20:3(5Z,8Z,11Z)/14:1(9Z)/18:2(9Z,12Z)); TG(20:3(5Z,8Z,11Z)/14:1(9Z)/18:3(6Z,9Z,12Z)); TG(20:3(5Z,8Z,11Z)/14:1(9Z)/20:2n6); TG(20:3(5Z,8Z,11Z)/14:1(9Z)/20:3n6); TG(20:3(5Z,8Z,11Z)/14:1(9Z)/20:4(5Z,8Z,11Z,14Z)); TG(20:3(5Z,8Z,11Z)/14:1(9Z)/22:2(13Z,16Z)); TG(20:3(5Z,8Z,11Z)/14:1(9Z)/22:4(7Z,10Z,13Z,16Z)); TG(20:3(5Z,8Z,11Z)/14:1(9Z)/22:5(4Z,7Z,10Z,13Z,16Z)); TG(20:3(5Z,8Z,11Z)/14:1(9Z)/18:3(9Z,12Z,15Z)); TG(20:3(5Z,8Z,11Z)/14:1(9Z)/18:4(6Z,9Z,12Z,15Z)); TG(20:3(5Z,8Z,11Z)/14:1(9Z)/20:4(8Z,11Z,14Z,17Z)); TG(20:3(5Z,8Z,11Z)/14:1(9Z)/20:5(5Z,8Z,11Z,14Z,17Z)); TG(20:3(5Z,8Z,11Z)/14:1(9Z)/22:5(7Z,10Z,13Z,16Z,19Z)); TG(20:3(5Z,8Z,11Z)/14:1(9Z)/22:6(4Z,7Z,10Z,13Z,16Z,19Z)); TG(20:3(5Z,8Z,11Z)/14:1(9Z)/O-18:0); TG(20:3(5Z,8Z,11Z)/16:1(9Z)/20:3(5Z,8Z,11Z)); TG(20:3(5Z,8Z,11Z)/16:1(9Z)/22:1(13Z)); TG(20:3(5Z,8Z,11Z)/16:1(9Z)/24:1(15Z)); TG(20:3(5Z,8Z,11Z)/16:1(9Z)/18:2(9Z,12Z)); TG(20:3(5Z,8Z,11Z)/16:1(9Z)/18:3(6Z,9Z,12Z)); TG(20:3(5Z,8Z,11Z)/16:1(9Z)/20:2n6); TG(20:3(5Z,8Z,11Z)/16:1(9Z)/20:3n6); TG(20:3(5Z,8Z,11Z)/16:1(9Z)/20:4(5Z,8Z,11Z,14Z)); TG(20:3(5Z,8Z,11Z)/16:1(9Z)/22:2(13Z,16Z)); TG(20:3(5Z,8Z,11Z)/16:1(9Z)/22:4(7Z,10Z,13Z,16Z)); TG(20:3(5Z,8Z,11Z)/16:1(9Z)/22:5(4Z,7Z,10Z,13Z,16Z)); TG(20:3(5Z,8Z,11Z)/16:1(9Z)/18:3(9Z,12Z,15Z)); TG(20:3(5Z,8Z,11Z)/16:1(9Z)/18:4(6Z,9Z,12Z,15Z)); TG(20:3(5Z,8Z,11Z)/16:1(9Z)/20:4(8Z,11Z,14Z,17Z)); TG(20:3(5Z,8Z,11Z)/16:1(9Z)/20:5(5Z,8Z,11Z,14Z,17Z)); TG(20:3(5Z,8Z,11Z)/16:1(9Z)/22:5(7Z,10Z,13Z,16Z,19Z)); TG(20:3(5Z,8Z,11Z)/16:1(9Z)/22:6(4Z,7Z,10Z,13Z,16Z,19Z)); TG(20:3(5Z,8Z,11Z)/16:1(9Z)/O-18:0); TG(20:3(5Z,8Z,11Z)/18:1(11Z)/20:3(5Z,8Z,11Z)); TG(20:3(5Z,8Z,11Z)/18:1(11Z)/22:1(13Z)); TG(20:3(5Z,8Z,11Z)/18:1(11Z)/24:1(15Z)); TG(20:3(5Z,8Z,11Z)/18:1(11Z)/18:2(9Z,12Z)); TG(20:3(5Z,8Z,11Z)/18:1(11Z)/18:3(6Z,9Z,12Z)); TG(20:3(5Z,8Z,11Z)/18:1(11Z)/20:2n6); TG(20:3(5Z,8Z,11Z)/18:1(11Z)/20:3n6); TG(20:3(5Z,8Z,11Z)/18:1(11Z)/20:4(5Z,8Z,11Z,14Z)); TG(20:3(5Z,8Z,11Z)/18:1(11Z)/22:2(13Z,16Z)); TG(20:3(5Z,8Z,11Z)/18:1(11Z)/22:4(7Z,10Z,13Z,16Z)); TG(20:3(5Z,8Z,11Z)/18:1(11Z)/22:5(4Z,7Z,10Z,13Z,16Z)); TG(20:3(5Z,8Z,11Z)/18:1(11Z)/18:3(9Z,12Z,15Z)); TG(20:3(5Z,8Z,11Z)/18:1(11Z)/18:4(6Z,9Z,12Z,15Z)); TG(20:3(5Z,8Z,11Z)/18:1(11Z)/20:4(8Z,11Z,14Z,17Z)); TG(20:3(5Z,8Z,11Z)/18:1(11Z)/20:5(5Z,8Z,11Z,14Z,17Z)); TG(20:3(5Z,8Z,11Z)/18:1(11Z)/22:5(7Z,10Z,13Z,16Z,19Z)); TG(20:3(5Z,8Z,11Z)/18:1(11Z)/22:6(4Z,7Z,10Z,13Z,16Z,19Z)); TG(20:3(5Z,8Z,11Z)/18:1(11Z)/O-18:0); TG(20:3(5Z,8Z,11Z)/18:1(9Z)/20:3(5Z,8Z,11Z)); TG(20:3(5Z,8Z,11Z)/18:1(9Z)/22:1(13Z)); TG(20:3(5Z,8Z,11Z)/18:1(9Z)/24:1(15Z)); TG(20:3(5Z,8Z,11Z)/18:1(9Z)/18:2(9Z,12Z)); TG(20:3(5Z,8Z,11Z)/18:1(9Z)/18:3(6Z,9Z,12Z)); TG(20:3(5Z,8Z,11Z)/18:1(9Z)/20:2n6); TG(20:3(5Z,8Z,11Z)/18:1(9Z)/20:3n6); TG(20:3(5Z,8Z,11Z)/18:1(9Z)/20:4(5Z,8Z,11Z,14Z)); TG(20:3(5Z,8Z,11Z)/18:1(9Z)/22:2(13Z,16Z)); TG(20:3(5Z,8Z,11Z)/18:1(9Z)/22:4(7Z,10Z,13Z,16Z)); TG(20:3(5Z,8Z,11Z)/18:1(9Z)/22:5(4Z,7Z,10Z,13Z,16Z)); TG(20:3(5Z,8Z,11Z)/18:1(9Z)/18:3(9Z,12Z,15Z)); TG(20:3(5Z,8Z,11Z)/18:1(9Z)/18:4(6Z,9Z,12Z,15Z)); TG(20:3(5Z,8Z,11Z)/18:1(9Z)/20:4(8Z,11Z,14Z,17Z)); TG(20:3(5Z,8Z,11Z)/18:1(9Z)/20:5(5Z,8Z,11Z,14Z,17Z)); TG(20:3(5Z,8Z,11Z)/18:1(9Z)/22:5(7Z,10Z,13Z,16Z,19Z)); TG(20:3(5Z,8Z,11Z)/18:1(9Z)/22:6(4Z,7Z,10Z,13Z,16Z,19Z)); TG(20:3(5Z,8Z,11Z)/18:1(9Z)/O-18:0); TG(20:3(5Z,8Z,11Z)/20:1(11Z)/20:3(5Z,8Z,11Z)); TG(20:3(5Z,8Z,11Z)/20:1(11Z)/22:1(13Z)); TG(20:3(5Z,8Z,11Z)/20:1(11Z)/24:1(15Z)); TG(20:3(5Z,8Z,11Z)/20:1(11Z)/18:2(9Z,12Z)); TG(20:3(5Z,8Z,11Z)/20:1(11Z)/18:3(6Z,9Z,12Z)); TG(20:3(5Z,8Z,11Z)/20:1(11Z)/20:2n6); TG(20:3(5Z,8Z,11Z)/20:1(11Z)/20:3n6); TG(20:3(5Z,8Z,11Z)/20:1(11Z)/20:4(5Z,8Z,11Z,14Z)); TG(20:3(5Z,8Z,11Z)/20:1(11Z)/22:2(13Z,16Z)); TG(20:3(5Z,8Z,11Z)/20:1(11Z)/22:4(7Z,10Z,13Z,16Z)); TG(20:3(5Z,8Z,11Z)/20:1(11Z)/22:5(4Z,7Z,10Z,13Z,16Z)); TG(20:3(5Z,8Z,11Z)/20:1(11Z)/18:3(9Z,12Z,15Z)); TG(20:3(5Z,8Z,11Z)/20:1(11Z)/18:4(6Z,9Z,12Z,15Z)); TG(20:3(5Z,8Z,11Z)/20:1(11Z)/20:4(8Z,11Z,14Z,17Z)); TG(20:3(5Z,8Z,11Z)/20:1(11Z)/20:5(5Z,8Z,11Z,14Z,17Z)); TG(20:3(5Z,8Z,11Z)/20:1(11Z)/22:5(7Z,10Z,13Z,16Z,19Z)); TG(20:3(5Z,8Z,11Z)/20:1(11Z)/22:6(4Z,7Z,10Z,13Z,16Z,19Z)); TG(20:3(5Z,8Z,11Z)/20:1(11Z)/O-18:0); TG(20:3(5Z,8Z,11Z)/20:3(5Z,8Z,11Z)/20:3(5Z,8Z,11Z)); TG(20:3(5Z,8Z,11Z)/20:3(5Z,8Z,11Z)/22:1(13Z)); TG(20:3(5Z,8Z,11Z)/20:3(5Z,8Z,11Z)/24:1(15Z)); TG(20:3(5Z,8Z,11Z)/20:3(5Z,8Z,11Z)/18:2(9Z,12Z)); TG(20:3(5Z,8Z,11Z)/20:3(5Z,8Z,11Z)/18:3(6Z,9Z,12Z)); TG(20:3(5Z,8Z,11Z)/20:3(5Z,8Z,11Z)/20:2n6); TG(20:3(5Z,8Z,11Z)/20:3(5Z,8Z,11Z)/20:3n6); TG(20:3(5Z,8Z,11Z)/20:3(5Z,8Z,11Z)/20:4(5Z,8Z,11Z,14Z)); TG(20:3(5Z,8Z,11Z)/20:3(5Z,8Z,11Z)/22:2(13Z,16Z)); TG(20:3(5Z,8Z,11Z)/20:3(5Z,8Z,11Z)/22:4(7Z,10Z,13Z,16Z)); TG(20:3(5Z,8Z,11Z)/20:3(5Z,8Z,11Z)/22:5(4Z,7Z,10Z,13Z,16Z)); TG(20:3(5Z,8Z,11Z)/20:3(5Z,8Z,11Z)/18:3(9Z,12Z,15Z)); TG(20:3(5Z,8Z,11Z)/20:3(5Z,8Z,11Z)/18:4(6Z,9Z,12Z,15Z)); TG(20:3(5Z,8Z,11Z)/20:3(5Z,8Z,11Z)/20:4(8Z,11Z,14Z,17Z)); TG(20:3(5Z,8Z,11Z)/20:3(5Z,8Z,11Z)/20:5(5Z,8Z,11Z,14Z,17Z)); TG(20:3(5Z,8Z,11Z)/20:3(5Z,8Z,11Z)/22:5(7Z,10Z,13Z,16Z,19Z)); TG(20:3(5Z,8Z,11Z)/20:3(5Z,8Z,11Z)/22:6(4Z,7Z,10Z,13Z,16Z,19Z)); TG(20:3(5Z,8Z,11Z)/20:3(5Z,8Z,11Z)/O-18:0); TG(20:3(5Z,8Z,11Z)/22:1(13Z)/20:3(5Z,8Z,11Z)); TG(20:3(5Z,8Z,11Z)/22:1(13Z)/22:1(13Z)); TG(20:3(5Z,8Z,11Z)/22:1(13Z)/24:1(15Z)); TG(20:3(5Z,8Z,11Z)/22:1(13Z)/18:2(9Z,12Z)); TG(20:3(5Z,8Z,11Z)/22:1(13Z)/18:3(6Z,9Z,12Z)); TG(20:3(5Z,8Z,11Z)/22:1(13Z)/20:2n6); TG(20:3(5Z,8Z,11Z)/22:1(13Z)/20:3n6); TG(20:3(5Z,8Z,11Z)/22:1(13Z)/20:4(5Z,8Z,11Z,14Z)); TG(20:3(5Z,8Z,11Z)/22:1(13Z)/22:2(13Z,16Z)); TG(20:3(5Z,8Z,11Z)/22:1(13Z)/22:4(7Z,10Z,13Z,16Z)); TG(20:3(5Z,8Z,11Z)/22:1(13Z)/22:5(4Z,7Z,10Z,13Z,16Z)); TG(20:3(5Z,8Z,11Z)/22:1(13Z)/18:3(9Z,12Z,15Z)); TG(20:3(5Z,8Z,11Z)/22:1(13Z)/18:4(6Z,9Z,12Z,15Z)); TG(20:3(5Z,8Z,11Z)/22:1(13Z)/20:4(8Z,11Z,14Z,17Z)); TG(20:3(5Z,8Z,11Z)/22:1(13Z)/20:5(5Z,8Z,11Z,14Z,17Z)); TG(20:3(5Z,8Z,11Z)/22:1(13Z)/22:5(7Z,10Z,13Z,16Z,19Z)); TG(20:3(5Z,8Z,11Z)/22:1(13Z)/22:6(4Z,7Z,10Z,13Z,16Z,19Z)); TG(20:3(5Z,8Z,11Z)/22:1(13Z)/O-18:0); TG(20:3(5Z,8Z,11Z)/24:1(15Z)/20:3(5Z,8Z,11Z)); TG(20:3(5Z,8Z,11Z)/24:1(15Z)/22:1(13Z)); TG(20:3(5Z,8Z,11Z)/24:1(15Z)/24:1(15Z)); TG(20:3(5Z,8Z,11Z)/24:1(15Z)/18:2(9Z,12Z)); TG(20:3(5Z,8Z,11Z)/24:1(15Z)/18:3(6Z,9Z,12Z)); TG(20:3(5Z,8Z,11Z)/24:1(15Z)/20:2n6); TG(20:3(5Z,8Z,11Z)/24:1(15Z)/20:3n6); TG(20:3(5Z,8Z,11Z)/24:1(15Z)/20:4(5Z,8Z,11Z,14Z)); TG(20:3(5Z,8Z,11Z)/24:1(15Z)/22:2(13Z,16Z)); TG(20:3(5Z,8Z,11Z)/24:1(15Z)/22:4(7Z,10Z,13Z,16Z)); TG(20:3(5Z,8Z,11Z)/24:1(15Z)/22:5(4Z,7Z,10Z,13Z,16Z)); TG(20:3(5Z,8Z,11Z)/24:1(15Z)/18:3(9Z,12Z,15Z)); TG(20:3(5Z,8Z,11Z)/24:1(15Z)/18:4(6Z,9Z,12Z,15Z)); TG(20:3(5Z,8Z,11Z)/24:1(15Z)/20:4(8Z,11Z,14Z,17Z)); TG(20:3(5Z,8Z,11Z)/24:1(15Z)/20:5(5Z,8Z,11Z,14Z,17Z)); TG(20:3(5Z,8Z,11Z)/24:1(15Z)/22:5(7Z,10Z,13Z,16Z,19Z)); TG(20:3(5Z,8Z,11Z)/24:1(15Z)/22:6(4Z,7Z,10Z,13Z,16Z,19Z)); TG(20:3(5Z,8Z,11Z)/24:1(15Z)/O-18:0); TG(20:3(5Z,8Z,11Z)/18:2(9Z,12Z)/20:3(5Z,8Z,11Z)); TG(20:3(5Z,8Z,11Z)/18:2(9Z,12Z)/22:1(13Z)); TG(20:3(5Z,8Z,11Z)/18:2(9Z,12Z)/24:1(15Z)); TG(20:3(5Z,8Z,11Z)/18:2(9Z,12Z)/18:2(9Z,12Z)); TG(20:3(5Z,8Z,11Z)/18:2(9Z,12Z)/18:3(6Z,9Z,12Z)); TG(20:3(5Z,8Z,11Z)/18:2(9Z,12Z)/20:2n6); TG(20:3(5Z,8Z,11Z)/18:2(9Z,12Z)/20:3n6); TG(20:3(5Z,8Z,11Z)/18:2(9Z,12Z)/20:4(5Z,8Z,11Z,14Z)); TG(20:3(5Z,8Z,11Z)/18:2(9Z,12Z)/22:2(13Z,16Z)); TG(20:3(5Z,8Z,11Z)/18:2(9Z,12Z)/22:4(7Z,10Z,13Z,16Z)); TG(20:3(5Z,8Z,11Z)/18:2(9Z,12Z)/22:5(4Z,7Z,10Z,13Z,16Z)); TG(20:3(5Z,8Z,11Z)/18:2(9Z,12Z)/18:3(9Z,12Z,15Z)); TG(20:3(5Z,8Z,11Z)/18:2(9Z,12Z)/18:4(6Z,9Z,12Z,15Z)); TG(20:3(5Z,8Z,11Z)/18:2(9Z,12Z)/20:4(8Z,11Z,14Z,17Z)); TG(20:3(5Z,8Z,11Z)/18:2(9Z,12Z)/20:5(5Z,8Z,11Z,14Z,17Z)); TG(20:3(5Z,8Z,11Z)/18:2(9Z,12Z)/22:5(7Z,10Z,13Z,16Z,19Z)); TG(20:3(5Z,8Z,11Z)/18:2(9Z,12Z)/22:6(4Z,7Z,10Z,13Z,16Z,19Z)); TG(20:3(5Z,8Z,11Z)/18:2(9Z,12Z)/O-18:0); TG(20:3(5Z,8Z,11Z)/18:3(6Z,9Z,12Z)/20:3(5Z,8Z,11Z)); TG(20:3(5Z,8Z,11Z)/18:3(6Z,9Z,12Z)/22:1(13Z)); TG(20:3(5Z,8Z,11Z)/18:3(6Z,9Z,12Z)/24:1(15Z)); TG(20:3(5Z,8Z,11Z)/18:3(6Z,9Z,12Z)/18:2(9Z,12Z)); TG(20:3(5Z,8Z,11Z)/18:3(6Z,9Z,12Z)/18:3(6Z,9Z,12Z)); TG(20:3(5Z,8Z,11Z)/18:3(6Z,9Z,12Z)/20:2n6); TG(20:3(5Z,8Z,11Z)/18:3(6Z,9Z,12Z)/20:3n6); TG(20:3(5Z,8Z,11Z)/18:3(6Z,9Z,12Z)/20:4(5Z,8Z,11Z,14Z)); TG(20:3(5Z,8Z,11Z)/18:3(6Z,9Z,12Z)/22:2(13Z,16Z)); TG(20:3(5Z,8Z,11Z)/18:3(6Z,9Z,12Z)/22:4(7Z,10Z,13Z,16Z)); TG(20:3(5Z,8Z,11Z)/18:3(6Z,9Z,12Z)/22:5(4Z,7Z,10Z,13Z,16Z)); TG(20:3(5Z,8Z,11Z)/18:3(6Z,9Z,12Z)/18:3(9Z,12Z,15Z)); TG(20:3(5Z,8Z,11Z)/18:3(6Z,9Z,12Z)/18:4(6Z,9Z,12Z,15Z)); TG(20:3(5Z,8Z,11Z)/18:3(6Z,9Z,12Z)/20:4(8Z,11Z,14Z,17Z)); TG(20:3(5Z,8Z,11Z)/18:3(6Z,9Z,12Z)/20:5(5Z,8Z,11Z,14Z,17Z)); TG(20:3(5Z,8Z,11Z)/18:3(6Z,9Z,12Z)/22:5(7Z,10Z,13Z,16Z,19Z)); TG(20:3(5Z,8Z,11Z)/18:3(6Z,9Z,12Z)/22:6(4Z,7Z,10Z,13Z,16Z,19Z)); TG(20:3(5Z,8Z,11Z)/18:3(6Z,9Z,12Z)/O-18:0); TG(20:3(5Z,8Z,11Z)/20:2n6/20:3(5Z,8Z,11Z)); TG(20:3(5Z,8Z,11Z)/20:2n6/22:1(13Z)); TG(20:3(5Z,8Z,11Z)/20:2n6/24:1(15Z)); TG(20:3(5Z,8Z,11Z)/20:2n6/18:2(9Z,12Z)); TG(20:3(5Z,8Z,11Z)/20:2n6/18:3(6Z,9Z,12Z)); TG(20:3(5Z,8Z,11Z)/20:2n6/20:2n6); TG(20:3(5Z,8Z,11Z)/20:2n6/20:3n6); TG(20:3(5Z,8Z,11Z)/20:2n6/20:4(5Z,8Z,11Z,14Z)); TG(20:3(5Z,8Z,11Z)/20:2n6/22:2(13Z,16Z)); TG(20:3(5Z,8Z,11Z)/20:2n6/22:4(7Z,10Z,13Z,16Z)); TG(20:3(5Z,8Z,11Z)/20:2n6/22:5(4Z,7Z,10Z,13Z,16Z)); TG(20:3(5Z,8Z,11Z)/20:2n6/18:3(9Z,12Z,15Z)); TG(20:3(5Z,8Z,11Z)/20:2n6/18:4(6Z,9Z,12Z,15Z)); TG(20:3(5Z,8Z,11Z)/20:2n6/20:4(8Z,11Z,14Z,17Z)); TG(20:3(5Z,8Z,11Z)/20:2n6/20:5(5Z,8Z,11Z,14Z,17Z)); TG(20:3(5Z,8Z,11Z)/20:2n6/22:5(7Z,10Z,13Z,16Z,19Z)); TG(20:3(5Z,8Z,11Z)/20:2n6/22:6(4Z,7Z,10Z,13Z,16Z,19Z)); TG(20:3(5Z,8Z,11Z)/20:2n6/O-18:0); TG(20:3(5Z,8Z,11Z)/20:3n6/20:3(5Z,8Z,11Z)); TG(20:3(5Z,8Z,11Z)/20:3n6/22:1(13Z)); TG(20:3(5Z,8Z,11Z)/20:3n6/24:1(15Z)); TG(20:3(5Z,8Z,11Z)/20:3n6/18:2(9Z,12Z)); TG(20:3(5Z,8Z,11Z)/20:3n6/18:3(6Z,9Z,12Z)); TG(20:3(5Z,8Z,11Z)/20:3n6/20:2n6); TG(20:3(5Z,8Z,11Z)/20:3n6/20:3n6); TG(20:3(5Z,8Z,11Z)/20:3n6/20:4(5Z,8Z,11Z,14Z)); TG(20:3(5Z,8Z,11Z)/20:3n6/22:2(13Z,16Z)); TG(20:3(5Z,8Z,11Z)/20:3n6/22:4(7Z,10Z,13Z,16Z)); TG(20:3(5Z,8Z,11Z)/20:3n6/22:5(4Z,7Z,10Z,13Z,16Z)); TG(20:3(5Z,8Z,11Z)/20:3n6/18:3(9Z,12Z,15Z)); TG(20:3(5Z,8Z,11Z)/20:3n6/18:4(6Z,9Z,12Z,15Z)); TG(20:3(5Z,8Z,11Z)/20:3n6/20:4(8Z,11Z,14Z,17Z)); TG(20:3(5Z,8Z,11Z)/20:3n6/20:5(5Z,8Z,11Z,14Z,17Z)); TG(20:3(5Z,8Z,11Z)/20:3n6/22:5(7Z,10Z,13Z,16Z,19Z)); TG(20:3(5Z,8Z,11Z)/20:3n6/22:6(4Z,7Z,10Z,13Z,16Z,19Z)); TG(20:3(5Z,8Z,11Z)/20:3n6/O-18:0); TG(20:3(5Z,8Z,11Z)/20:4(5Z,8Z,11Z,14Z)/20:3(5Z,8Z,11Z)); TG(20:3(5Z,8Z,11Z)/20:4(5Z,8Z,11Z,14Z)/22:1(13Z)); TG(20:3(5Z,8Z,11Z)/20:4(5Z,8Z,11Z,14Z)/24:1(15Z)); TG(20:3(5Z,8Z,11Z)/20:4(5Z,8Z,11Z,14Z)/18:2(9Z,12Z)); TG(20:3(5Z,8Z,11Z)/20:4(5Z,8Z,11Z,14Z)/18:3(6Z,9Z,12Z)); TG(20:3(5Z,8Z,11Z)/20:4(5Z,8Z,11Z,14Z)/20:2n6); TG(20:3(5Z,8Z,11Z)/20:4(5Z,8Z,11Z,14Z)/20:3n6); TG(20:3(5Z,8Z,11Z)/20:4(5Z,8Z,11Z,14Z)/20:4(5Z,8Z,11Z,14Z)); TG(20:3(5Z,8Z,11Z)/20:4(5Z,8Z,11Z,14Z)/22:2(13Z,16Z)); TG(20:3(5Z,8Z,11Z)/20:4(5Z,8Z,11Z,14Z)/22:4(7Z,10Z,13Z,16Z)); TG(20:3(5Z,8Z,11Z)/20:4(5Z,8Z,11Z,14Z)/22:5(4Z,7Z,10Z,13Z,16Z)); TG(20:3(5Z,8Z,11Z)/20:4(5Z,8Z,11Z,14Z)/18:3(9Z,12Z,15Z)); TG(20:3(5Z,8Z,11Z)/20:4(5Z,8Z,11Z,14Z)/18:4(6Z,9Z,12Z,15Z)); TG(20:3(5Z,8Z,11Z)/20:4(5Z,8Z,11Z,14Z)/20:4(8Z,11Z,14Z,17Z)); TG(20:3(5Z,8Z,11Z)/20:4(5Z,8Z,11Z,14Z)/20:5(5Z,8Z,11Z,14Z,17Z)); TG(20:3(5Z,8Z,11Z)/20:4(5Z,8Z,11Z,14Z)/22:5(7Z,10Z,13Z,16Z,19Z)); TG(20:3(5Z,8Z,11Z)/20:4(5Z,8Z,11Z,14Z)/22:6(4Z,7Z,10Z,13Z,16Z,19Z)); TG(20:3(5Z,8Z,11Z)/20:4(5Z,8Z,11Z,14Z)/O-18:0); TG(20:3(5Z,8Z,11Z)/22:2(13Z,16Z)/20:3(5Z,8Z,11Z)); TG(20:3(5Z,8Z,11Z)/22:2(13Z,16Z)/22:1(13Z)); TG(20:3(5Z,8Z,11Z)/22:2(13Z,16Z)/24:1(15Z)); TG(20:3(5Z,8Z,11Z)/22:2(13Z,16Z)/18:2(9Z,12Z)); TG(20:3(5Z,8Z,11Z)/22:2(13Z,16Z)/18:3(6Z,9Z,12Z)); TG(20:3(5Z,8Z,11Z)/22:2(13Z,16Z)/20:2n6); TG(20:3(5Z,8Z,11Z)/22:2(13Z,16Z)/20:3n6); TG(20:3(5Z,8Z,11Z)/22:2(13Z,16Z)/20:4(5Z,8Z,11Z,14Z)); TG(20:3(5Z,8Z,11Z)/22:2(13Z,16Z)/22:2(13Z,16Z)); TG(20:3(5Z,8Z,11Z)/22:2(13Z,16Z)/22:4(7Z,10Z,13Z,16Z)); TG(20:3(5Z,8Z,11Z)/22:2(13Z,16Z)/22:5(4Z,7Z,10Z,13Z,16Z)); TG(20:3(5Z,8Z,11Z)/22:2(13Z,16Z)/18:3(9Z,12Z,15Z)); TG(20:3(5Z,8Z,11Z)/22:2(13Z,16Z)/18:4(6Z,9Z,12Z,15Z)); TG(20:3(5Z,8Z,11Z)/22:2(13Z,16Z)/20:4(8Z,11Z,14Z,17Z)); TG(20:3(5Z,8Z,11Z)/22:2(13Z,16Z)/20:5(5Z,8Z,11Z,14Z,17Z)); TG(20:3(5Z,8Z,11Z)/22:2(13Z,16Z)/22:5(7Z,10Z,13Z,16Z,19Z)); TG(20:3(5Z,8Z,11Z)/22:2(13Z,16Z)/22:6(4Z,7Z,10Z,13Z,16Z,19Z)); TG(20:3(5Z,8Z,11Z)/22:2(13Z,16Z)/O-18:0); TG(20:3(5Z,8Z,11Z)/22:4(7Z,10Z,13Z,16Z)/20:3(5Z,8Z,11Z)); TG(20:3(5Z,8Z,11Z)/22:4(7Z,10Z,13Z,16Z)/22:1(13Z)); TG(20:3(5Z,8Z,11Z)/22:4(7Z,10Z,13Z,16Z)/24:1(15Z)); TG(20:3(5Z,8Z,11Z)/22:4(7Z,10Z,13Z,16Z)/18:2(9Z,12Z)); TG(20:3(5Z,8Z,11Z)/22:4(7Z,10Z,13Z,16Z)/18:3(6Z,9Z,12Z)); TG(20:3(5Z,8Z,11Z)/22:4(7Z,10Z,13Z,16Z)/20:2n6); TG(20:3(5Z,8Z,11Z)/22:4(7Z,10Z,13Z,16Z)/20:3n6); TG(20:3(5Z,8Z,11Z)/22:4(7Z,10Z,13Z,16Z)/20:4(5Z,8Z,11Z,14Z)); TG(20:3(5Z,8Z,11Z)/22:4(7Z,10Z,13Z,16Z)/22:2(13Z,16Z)); TG(20:3(5Z,8Z,11Z)/22:4(7Z,10Z,13Z,16Z)/22:4(7Z,10Z,13Z,16Z)); TG(20:3(5Z,8Z,11Z)/22:4(7Z,10Z,13Z,16Z)/22:5(4Z,7Z,10Z,13Z,16Z)); TG(20:3(5Z,8Z,11Z)/22:4(7Z,10Z,13Z,16Z)/18:3(9Z,12Z,15Z)); TG(20:3(5Z,8Z,11Z)/22:4(7Z,10Z,13Z,16Z)/18:4(6Z,9Z,12Z,15Z)); TG(20:3(5Z,8Z,11Z)/22:4(7Z,10Z,13Z,16Z)/20:4(8Z,11Z,14Z,17Z)); TG(20:3(5Z,8Z,11Z)/22:4(7Z,10Z,13Z,16Z)/20:5(5Z,8Z,11Z,14Z,17Z)); TG(20:3(5Z,8Z,11Z)/22:4(7Z,10Z,13Z,16Z)/22:5(7Z,10Z,13Z,16Z,19Z)); TG(20:3(5Z,8Z,11Z)/22:4(7Z,10Z,13Z,16Z)/22:6(4Z,7Z,10Z,13Z,16Z,19Z)); TG(20:3(5Z,8Z,11Z)/22:4(7Z,10Z,13Z,16Z)/O-18:0); TG(20:3(5Z,8Z,11Z)/22:5(4Z,7Z,10Z,13Z,16Z)/20:3(5Z,8Z,11Z)); TG(20:3(5Z,8Z,11Z)/22:5(4Z,7Z,10Z,13Z,16Z)/22:1(13Z)); TG(20:3(5Z,8Z,11Z)/22:5(4Z,7Z,10Z,13Z,16Z)/24:1(15Z)); TG(20:3(5Z,8Z,11Z)/22:5(4Z,7Z,10Z,13Z,16Z)/18:2(9Z,12Z)); TG(20:3(5Z,8Z,11Z)/22:5(4Z,7Z,10Z,13Z,16Z)/18:3(6Z,9Z,12Z)); TG(20:3(5Z,8Z,11Z)/22:5(4Z,7Z,10Z,13Z,16Z)/20:2n6); TG(20:3(5Z,8Z,11Z)/22:5(4Z,7Z,10Z,13Z,16Z)/20:3n6); TG(20:3(5Z,8Z,11Z)/22:5(4Z,7Z,10Z,13Z,16Z)/20:4(5Z,8Z,11Z,14Z)); TG(20:3(5Z,8Z,11Z)/22:5(4Z,7Z,10Z,13Z,16Z)/22:2(13Z,16Z)); TG(20:3(5Z,8Z,11Z)/22:5(4Z,7Z,10Z,13Z,16Z)/22:4(7Z,10Z,13Z,16Z)); TG(20:3(5Z,8Z,11Z)/22:5(4Z,7Z,10Z,13Z,16Z)/22:5(4Z,7Z,10Z,13Z,16Z)); TG(20:3(5Z,8Z,11Z)/22:5(4Z,7Z,10Z,13Z,16Z)/18:3(9Z,12Z,15Z)); TG(20:3(5Z,8Z,11Z)/22:5(4Z,7Z,10Z,13Z,16Z)/18:4(6Z,9Z,12Z,15Z)); TG(20:3(5Z,8Z,11Z)/22:5(4Z,7Z,10Z,13Z,16Z)/20:4(8Z,11Z,14Z,17Z)); TG(20:3(5Z,8Z,11Z)/22:5(4Z,7Z,10Z,13Z,16Z)/20:5(5Z,8Z,11Z,14Z,17Z)); TG(20:3(5Z,8Z,11Z)/22:5(4Z,7Z,10Z,13Z,16Z)/22:5(7Z,10Z,13Z,16Z,19Z)); TG(20:3(5Z,8Z,11Z)/22:5(4Z,7Z,10Z,13Z,16Z)/22:6(4Z,7Z,10Z,13Z,16Z,19Z)); TG(20:3(5Z,8Z,11Z)/22:5(4Z,7Z,10Z,13Z,16Z)/O-18:0); TG(20:3(5Z,8Z,11Z)/18:3(9Z,12Z,15Z)/20:3(5Z,8Z,11Z)); TG(20:3(5Z,8Z,11Z)/18:3(9Z,12Z,15Z)/22:1(13Z)); TG(20:3(5Z,8Z,11Z)/18:3(9Z,12Z,15Z)/24:1(15Z)); TG(20:3(5Z,8Z,11Z)/18:3(9Z,12Z,15Z)/18:2(9Z,12Z)); TG(20:3(5Z,8Z,11Z)/18:3(9Z,12Z,15Z)/18:3(6Z,9Z,12Z)); TG(20:3(5Z,8Z,11Z)/18:3(9Z,12Z,15Z)/20:2n6); TG(20:3(5Z,8Z,11Z)/18:3(9Z,12Z,15Z)/20:3n6); TG(20:3(5Z,8Z,11Z)/18:3(9Z,12Z,15Z)/20:4(5Z,8Z,11Z,14Z)); TG(20:3(5Z,8Z,11Z)/18:3(9Z,12Z,15Z)/22:2(13Z,16Z)); TG(20:3(5Z,8Z,11Z)/18:3(9Z,12Z,15Z)/22:4(7Z,10Z,13Z,16Z)); TG(20:3(5Z,8Z,11Z)/18:3(9Z,12Z,15Z)/22:5(4Z,7Z,10Z,13Z,16Z)); TG(20:3(5Z,8Z,11Z)/18:3(9Z,12Z,15Z)/18:3(9Z,12Z,15Z)); TG(20:3(5Z,8Z,11Z)/18:3(9Z,12Z,15Z)/18:4(6Z,9Z,12Z,15Z)); TG(20:3(5Z,8Z,11Z)/18:3(9Z,12Z,15Z)/20:4(8Z,11Z,14Z,17Z)); TG(20:3(5Z,8Z,11Z)/18:3(9Z,12Z,15Z)/20:5(5Z,8Z,11Z,14Z,17Z)); TG(20:3(5Z,8Z,11Z)/18:3(9Z,12Z,15Z)/22:5(7Z,10Z,13Z,16Z,19Z)); TG(20:3(5Z,8Z,11Z)/18:3(9Z,12Z,15Z)/22:6(4Z,7Z,10Z,13Z,16Z,19Z)); TG(20:3(5Z,8Z,11Z)/18:3(9Z,12Z,15Z)/O-18:0); TG(20:3(5Z,8Z,11Z)/18:4(6Z,9Z,12Z,15Z)/20:3(5Z,8Z,11Z)); TG(20:3(5Z,8Z,11Z)/18:4(6Z,9Z,12Z,15Z)/22:1(13Z)); TG(20:3(5Z,8Z,11Z)/18:4(6Z,9Z,12Z,15Z)/24:1(15Z)); TG(20:3(5Z,8Z,11Z)/18:4(6Z,9Z,12Z,15Z)/18:2(9Z,12Z)); TG(20:3(5Z,8Z,11Z)/18:4(6Z,9Z,12Z,15Z)/18:3(6Z,9Z,12Z)); TG(20:3(5Z,8Z,11Z)/18:4(6Z,9Z,12Z,15Z)/20:2n6); TG(20:3(5Z,8Z,11Z)/18:4(6Z,9Z,12Z,15Z)/20:3n6); TG(20:3(5Z,8Z,11Z)/18:4(6Z,9Z,12Z,15Z)/20:4(5Z,8Z,11Z,14Z)); TG(20:3(5Z,8Z,11Z)/18:4(6Z,9Z,12Z,15Z)/22:2(13Z,16Z)); TG(20:3(5Z,8Z,11Z)/18:4(6Z,9Z,12Z,15Z)/22:4(7Z,10Z,13Z,16Z)); TG(20:3(5Z,8Z,11Z)/18:4(6Z,9Z,12Z,15Z)/22:5(4Z,7Z,10Z,13Z,16Z)); TG(20:3(5Z,8Z,11Z)/18:4(6Z,9Z,12Z,15Z)/18:3(9Z,12Z,15Z)); TG(20:3(5Z,8Z,11Z)/18:4(6Z,9Z,12Z,15Z)/18:4(6Z,9Z,12Z,15Z)); TG(20:3(5Z,8Z,11Z)/18:4(6Z,9Z,12Z,15Z)/20:4(8Z,11Z,14Z,17Z)); TG(20:3(5Z,8Z,11Z)/18:4(6Z,9Z,12Z,15Z)/20:5(5Z,8Z,11Z,14Z,17Z))

Protein: Monoglyceride lipase (gene MGLL, UniProt Q99685, HMDBP00314); also called HU-K5, Lysophospholipase homolog, Lysophospholipase-like, MGL, Monoacylglycerol lipase, MAGL (part 16 of 27)